Starch and sucrose metabolism in Microcystis aeruginosa PCC 9717
Subsystem of Microcystis_aeruginosa_PCC_9717_net_KBase_model (jackmeersman/ComputationalBiologyResearch), a genome-scale metabolic model of Microcystis aeruginosa PCC 9717. It holds 7 reactions and 6 genes.
The model file names no subsystems; reactions are grouped by the subsystem or pathway that their identifiers have in BiGG, VMH, KEGG or MetaCyc, so a group may be only a fragment of its pathway.

1. ATP alpha D glucose 1 phosphate adenylyltransferase (rxn00695_c0), EC 2.7.7.27
   ATP + Glucose-1-phosphate <-> PPi + ADPglucose  (cytosol_0)
   Genes: kb|g.24957.CDS.3318

2. 3 phospho D glyceroyl phosphate alpha D glucose 1 phosphate 6 phosphotransferase (rxn01215_c0), EC 2.7.1.106
   H+ + Glucose-1-phosphate + 1,3-Bisphospho-D-glycerate <-> 3-Phosphoglycerate + alpha-D-glucose-1,6-biphosphate  (cytosol_0)
   Genes: kb|g.24957.CDS.371 or kb|g.24957.CDS.1309

3. beta-D-Glucose 1-phosphate 1,6-phosphomutase (rxn01967_c0), EC 5.4.2.6
   beta-D-Glucose 1-phosphate <-> beta-D-Glucose 6-phosphate  (cytosol_0)
   Genes: ((kb|g.24957.CDS.4763)) or ((kb|g.24957.CDS.4763))

4. Amylomaltase (maltotriose) (rxn08126_c0), EC 2.4.1.25, 2.4.1.8, 3.2.1.20
   Maltose + Amylotriose <-> D-Glucose + Maltotetraose  (cytosol_0)
   Genes: kb|g.24957.CDS.4955

5. Amylomaltase (maltotetraose) (rxn08127_c0), EC 2.4.1.25, 2.4.1.8, 3.2.1.20
   Maltose + Maltotetraose <-> D-Glucose + Maltopentaose  (cytosol_0)
   Genes: kb|g.24957.CDS.4955

6. Amylomaltase (maltopentaose) (rxn08128_c0), EC 2.4.1.25, 2.4.1.8, 3.2.1.20
   Maltose + Maltopentaose <-> D-Glucose + Maltohexaose  (cytosol_0)
   Genes: kb|g.24957.CDS.4955

7. CTP alpha D glucose 1 phosphate cytidylyltransferase (rxn00702_c0), EC 2.7.7.33
   CTP + Glucose-1-phosphate <-> PPi + CDP-glucose  (cytosol_0)
   Genes: kb|g.24957.CDS.1351

Genes: kb|g.24957.CDS.4955, kb|g.24957.CDS.3318, kb|g.24957.CDS.371, kb|g.24957.CDS.1309, kb|g.24957.CDS.4763, kb|g.24957.CDS.1351